One subsystem of Model Exported from COBRA Toolbox (emilpaulitz/PCM), a genome-scale metabolic model of Arabidopsis thaliana: 9 reactions and 18 genes.

1. 2-phospho-D-glycerate hydro-lyase (phosphoenolpyruvate-forming), EC 4.2.1.11
   2-Phosphoglycerate <=> H2O, water + Phosphoenolpyruvate  (chloroplast)
   Genes: EPI10_003659
   Rhea 10164, 10165; KEGG R00658; MetaNetX MNXR97932

2. D-glyceraldehyde 3-phosphate:NADP+ oxidoreductase, EC 1.2.1.9, 1.2.1.90
   H2O, water + NADP+ + Glyceraldehyde 3-phosphate => NADPH + 2 H+, proton + 3-Phosphoglycerate  (chloroplast)
   Rhea 14669, 14670; KEGG R01058; MetaNetX MNXR147145
   Note: Imported from aragem model, gpr from Uniprot

3. ATP:D-fructose-6-phosphate 1-phosphotransferase, EC 2.7.1.11
   Adenosine 5-triphosphate + H+, proton + D-Fructose 6-phosphate => Adenosine 5-diphosphate + Fructose 1,6-bisphosphate  (chloroplast)
   Genes: EPI10_011133 or EPI10_012815 or lcl_SMMG02000010.1_prot_KAA3458170.1_1431 or lcl_SMMG02000011.1_prot_KAA3457363.1_273
   Rhea 16109, 16110; KEGG R00756; MetaNetX MNXR145952

4. ATP:3-phospho-D-glycerate 1-phosphotransferase, EC 2.7.2.3
   Adenosine 5-triphosphate + 3-Phosphoglycerate <=> Adenosine 5-diphosphate + 3-Phospho-D-glyceroyl phosphate  (chloroplast)
   Genes: EPI10_002293 or lcl_SMMG02000007.1_prot_KAA3467268.1_894 or lcl_SMMG02000007.1_prot_KAA3467269.1_893
   Rhea 14801, 14802; KEGG R01512; MetaNetX MNXR191159

5. Pyr kinase, EC 2.7.1.40
   Adenosine 5-diphosphate + Phosphoenolpyruvate + H+, proton => Adenosine 5-triphosphate + Pyruvate  (chloroplast)
   Genes: (PKp3 [At1g32440] and PKP-ALPHA [At3g22960]) or (PKP-ALPHA [At3g22960] and PKP-BETA1 [At5g52920])
   Rhea 18157, 18158; KEGG R00200; MetaNetX MNXR103371

6. D-glyceraldehyde-3-phosphate:NAD+ oxidoreductase (phosphorylating), EC 1.2.1.12, 1.2.1.59
   NAD+ + Orthophosphate + Glyceraldehyde 3-phosphate <=> NADH + H+, proton + 3-Phospho-D-glyceroyl phosphate  (chloroplast)
   Genes: lcl_SMMG02000005.1_prot_KAA3476108.1_3989
   Rhea 10300, 10301; KEGG R01061; MetaNetX MNXR191943

7. D-fructose-1,6-bisphosphate D-glyceraldehyde-3-phosphate-lyase (glycerone-phosphate-forming), EC 4.1.2.13
   Fructose 1,6-bisphosphate <=> 4 H+, proton + Dihydroxyacetone phosphate + Glyceraldehyde 3-phosphate  (chloroplast)
   Genes: EPI10_009288 or EPI10_027717 or lcl_SMMG02000009.1_prot_KAA3461116.1_1588 or lcl_SMMG02000013.1_prot_KAA3453229.1_368
   Rhea 14729, 14730; KEGG R01068; MetaNetX MNXR153519

8. D-glyceraldehyde-3-phosphate aldose-ketose-isomerase, EC 5.3.1.1
   Glyceraldehyde 3-phosphate <=> Dihydroxyacetone phosphate  (chloroplast)
   Genes: EPI10_000791 or lcl_SMMG02000007.1_prot_KAA3465645.1_2533
   Rhea 18585, 18586; KEGG R01015; MetaNetX MNXR146574

9. D-phosphoglycerate 2,3-phosphomutase, EC 5.4.2.11, 5.4.2.12
   2-Phosphoglycerate <=> 3-Phosphoglycerate  (chloroplast)
   Rhea 15901, 15902; KEGG R01518; MetaNetX MNXR102547

Subsystem: MetaCyc:glycolysis IV